One subsystem of Gut microbiome atlas model msp_0985, a genome-scale metabolic model of [Mycoplasma] sp. CAG:472 (metagenomic species pangenome msp_0985): 4 reactions.
The model file names no subsystems; reactions are grouped by the subsystem or pathway that their identifiers have in BiGG, VMH, KEGG or MetaCyc, so a group may be only a fragment of its pathway.

1. ATP:pyruvate,orthophosphate phosphotransferase, EC 2.7.9.1
   PPi + AMP + Phosphoenolpyruvate -> ATP + Phosphate + Pyruvate + H+  (cytosol)

2. Acetyl-CoA:formate C-acetyltransferase, EC 2.3.1.54
   CoA + Pyruvate -> Acetyl-CoA + Formate  (cytosol)

3. (R)-Lactate:NAD+ oxidoreductase, EC 1.1.1.28
   NADH + Pyruvate + H+ -> NAD + D-Lactate  (cytosol)

4. S-(2-Hydroxyacyl)glutathione hydrolase, EC 3.1.2.6
   H2O + (R)-S-Lactoylglutathione -> GSH + H+ + D-Lactate  (cytosol)

Subsystem: Pyruvate metabolism